Cardiolipin Biosynthesis CL(14:1(11Z)/16:1(9Z)/16:1(11Z)/22:1(11Z)) (PW010160)

Organism: Saccharomyces cerevisiae S288C
Source: YMDB

Reactions of these enzymes among the pathway's metabolites
1. PA(14:1(11Z)/16:1(9Z)) + Hydrogen Ion + Cytidine triphosphate => Pyrophosphate + CDP-DG(14:1(11Z)/16:1(9Z)); enzyme: Phosphatidate cytidylyltransferase (CDS1), Phosphatidate cytidylyltransferase, mitochondrial (TAM41)
2. CDP-DG(14:1(11Z)/16:1(9Z)) + Glycerol 3-phosphate => PGP(14:1(11Z)/16:1(9Z)) + Hydrogen Ion + Cytidine monophosphate; enzyme: CDP-diacylglycerol--glycerol-3-phosphate 3-phosphatidyltransferase (PGS1)
3. PGP(14:1(11Z)/16:1(9Z)) + Water => Phosphate + PG(14:1(11Z)/16:1(9Z)); enzyme: Phosphatidylglycerophosphatase GEP4, mitochondrial (GEP4)
4. PG(14:1(11Z)/16:1(9Z)) + CDP-DG(16:0/16:0) => Cytidine monophosphate + Hydrogen Ion + CL(14:1(11Z)/16:1(9Z)/16:1(11Z)/22:1(11Z)); enzyme: Cardiolipin synthase (CRD1)
5. CL(14:1(11Z)/16:1(9Z)/16:1(11Z)/22:1(11Z)) => 1-MLCL(0:0/16:0/16:0/16:0); enzyme: Cld1p (N1P9W4)
6. 2-MLCL(16:0/16:0/16:0/0:0) => CL(14:1(11Z)/16:1(9Z)/16:1(11Z)/22:1(11Z)); enzyme: Taz1p (N1NWI7)

Proteins
Probable 1-acyl-sn-glycerol-3-phosphate acyltransferase (SLC1, YDL052C, P33333); Glycerol-3-phosphate O-acyltransferase 1 (GPT1, YBL011W, P32784); Glycerol-3-phosphate O-acyltransferase 2 (GPT2, YKR067W, P36148); Lysophospholipid acyltransferase (ALE1, YOR175C, Q08548); CDP-diacylglycerol--glycerol-3-phosphate 3-phosphatidyltransferase (PGS1, YCL004W, P25578); Phosphatidate cytidylyltransferase (CDS1, YBR029C, P38221); Cardiolipin synthase (CRD1, YDL142C, Q07560); Lipase 5 (TGL5, YOR081C, Q12043); Lipase 4 (TGL4, YKR089C, P36165); Phosphatidylglycerophosphatase GEP4, mitochondrial (GEP4, YHR100C, P38812); Taz1p (N1NWI7); Cld1p (N1P9W4); Mitochondrial distribution and morphology protein 35 (MDM35, YKL053C-A, O60200); Mitochondrial distribution and morphology protein 10 (MDM10, YAL010C, P18409); Maintenance of mitochondrial morphology protein 1 (MMM1, YLL006W, P41800); Mitochondrial distribution and morphology protein 34 (MDM34, YGL219C, P53083); Phosphatidate cytidylyltransferase, mitochondrial (TAM41, YGR046W, P53230); Protein UPS1, mitochondrial (UPS1, YLR193C, Q05776); Lysophosphatidic acid:oleoyl-CoA acyltransferase 1 (LOA1, YPR139C, Q06508); Mitochondrial distribution and morphology protein 12 (MDM12, YOL009C, Q92328)

Metabolites
Coenzyme A; Glycerol 3-phosphate; Pyrophosphate; LPA(16:0/0:0); Cytidine triphosphate; Palmityl-CoA; Dihydroxyacetone phosphate; Cytidine monophosphate; NADPH; NADP; hexadec-2-enoyl-CoA; palmitoyl-CoA; hydron; water; phosphate; PA(16:0/16:1(9Z)); CL(14:1(11Z)/16:1(9Z)/16:1(11Z)/22:1(11Z)); 1-MLCL(0:0/16:0/16:0/16:0); 2-MLCL(16:0/16:0/16:0/0:0); CDP-DG(14:1(11Z)/16:1(9Z)); CDP-DG(16:0/16:0); PA(14:1(11Z)/16:1(9Z)); PGP(14:1(11Z)/16:1(9Z)); PG(14:1(11Z)/16:1(9Z)); Glycerone phosphate